Generated by homology with MetaCyc database (JunGeng/Microbiota-D3): inosine-5'-phosphate biosynthesis III
Organism: Eggerthella lenta DSM 2243
3 reactions and 3 genes.

1. inosine monophosphate cyclohydrolase;IMP cyclohydrolase (IMPCYCLOHYDROLASE-RXN), EC 3.5.4.10
   IMP + H2O <-> 5-formamido-1-(5-phospho-D-ribosyl)-imidazole-4-carboxamide  (system)
   Genes: purH [WP_009306438.1]

2. phosphoribosylaminoimidazole-succinocarboxamide synthase;phosphoribosylamidoimidazole-succinocarboxamide synthetase (SAICARSYN-RXN), EC 6.3.2.6
   ATP + L-aspartate + 5-amino-1-(5-phospho-D-ribosyl)imidazole-4-carboxylate -> ADP + 5'-phosphoribosyl-4-(N-succinocarboxamide)-5-aminoimidazole + H+ + phosphate  (system)
   Genes: WP_009305832.1

3. adenylosuccinate lyase;SAICAR lyase;5'-phosphoribosyl-4-(N-succinocarboxamide)-5-aminoimidazole lyase (AICARSYN-RXN), EC 4.3.2.2
   5'-phosphoribosyl-4-(N-succinocarboxamide)-5-aminoimidazole <-> 5-amino-1-(5-phospho-D-ribosyl)imidazole-4-carboxamide + fumarate  (system)
   Genes: purB [WP_009305828.1]